Amino acids and related molecules in Prevotella oralis ATCC 33269
Subsystem of EMBL GEMs Prevotella oralis ATCC 33269, a genome-scale metabolic model of Prevotella oralis ATCC 33269. It holds 4 reactions and 3 genes.
The model file names no subsystems; reactions are grouped by the subsystem or pathway that their identifiers have in BiGG, VMH, KEGG or MetaCyc, so a group may be only a fragment of its pathway.

1. Imidazole glycerol 3 phosphate synthase (IG3PS_1), EC 2.4.2.-, 4.1.3.-, 4.3.2.
   L-Glutamine + 5-[(5-phospho-1-deoxyribulos-1-ylamino)methylideneamino]-1-(5-phosphoribosyl)imidazole-4-carboxamide -> 5-Amino-1-(5-Phospho-D-ribosyl)imidazole-4-carboxamide + D-erythro-1-(Imidazol-4-yl)glycerol 3-phosphate + L-Glutamate + 2 H+  (cytosol)
   Genes: hisF [WP_004370477_1]

2. Phosphoribosyl AMP cyclohydrolase (PRAMPC_1), EC 3.5.4.19
   H+ + H2O + 1-(5-Phosphoribosyl)-AMP -> 1-(5-Phosphoribosyl)-5-[(5-phosphoribosylamino)methylideneamino]imidazole-4-carboxamide  (cytosol)
   Genes: hisIE [WP_004370476_1]

3. L methionine R oxide reductase  trdrd (METSR_R1)
   Reduced thioredoxin + L methionine R oxide -> H2O + L-Methionine + Oxidized thioredoxin  (cytosol)
   Genes: WP_004368319.1

4. L methionine R oxide  H2O2 (METSR_R2)
   Hydrogen peroxide + L-Methionine -> H2O + L methionine R oxide  (cytosol)
   Genes: WP_004368319.1